1340842.3 (emmamglass/Bacterial_Pathogens_GENRE_Database): Glycine, serine and threonine metabolism
Organism: Campylobacter jejuni subsp. jejuni str. RM3420
16 reactions and 20 genes.
The model file names no subsystems; reactions are grouped by the subsystem or pathway that their identifiers have in BiGG, VMH, KEGG or MetaCyc, so a group may be only a fragment of its pathway.
The model names genes by KEGG entries, such as tpro:Ga0080559_TMP2015. These are probably homologs, not this organism's own genes.

1. Creatine amidinohydrolase, EC 3.5.3.3
   Creatine + H2O → Urea + Sarcosine  (cytosol)
   Genes: tpro:Ga0080559_TMP2015 or mamo:A6B35_32655

2. L-O-Phosphoserine phosphohydrolase, EC 3.1.3.3
   phosphoserine + H2O → Phosphate + L-Serine  (cytosol)
   Genes: cjj:CJJ81176_0308 or taci:TDSAC_0512

3. 5,10-Methylenetetrahydrofolate:glycine hydroxymethyltransferase, EC 2.1.2.1
   L-Serine + Tetrahydrofolate ⇌ H2O + Glycine + 5-10-Methylenetetrahydrofolate  (cytosol)
   Genes: cjn:ICDCCJ07001_366

4. L-Serine Ammonia-Lyase, EC 4.2.1.13, 4.3.1.17, 4.3.1.19
   L-Serine → NH3 + Pyruvate  (cytosol)
   Genes: cjj:CJJ81176_0845 or cha:CHAB381_1373 or cjj:CJJ81176_1615

5. Cdp-Diacylglycerol:L-Serine 3-Phosphatidyltransferase, EC 2.7.8.8
   CDP-diacylglycerol + L-Serine ⇌ CMP + H+ + ps_BS  (cytosol)
   Genes: cjj:CJJ81176_1132

6. Tryptophan Synthase, EC 4.2.1.20
   L-Serine + Indoleglycerol phosphate ⇌ H2O + L-Tryptophan + Glyceraldehyde3-phosphate  (cytosol)
   Genes: cjq:UC78_0336 or cjp:A911_01690

7. Aspartate Kinase, EC 2.7.2.4
   ATP + L-Aspartate ⇌ ADP + 4-Phospho-L-aspartate  (cytosol)
   Genes: cjj:CJJ81176_0610

8. Aspartate-Semialdehyde Dehydrogenase, EC 1.2.1.11
   4-Phospho-L-aspartate + NADPH + H+ ⇌ L-Aspartate4-semialdehyde + NADP + Phosphate  (cytosol)
   Genes: cjj:CJJ81176_1042 or kci:CKCE_0405

9. Homoserine Dehydrogenase, EC 1.1.1.3
   NAD + L-Homoserine ⇌ NADH + H+ + L-Aspartate4-semialdehyde  (cytosol)
   Genes: cjj:CJJ81176_0185

10. Homoserine Dehydrogenase, EC 1.1.1.3
   NADP + L-Homoserine ⇌ NADPH + H+ + L-Aspartate4-semialdehyde  (cytosol)
   Genes: cjj:CJJ81176_0185

11. Phosphoglycerate Dehydrogenase, EC 1.1.1.95
   NAD + 3-Phosphoglycerate ⇌ 3-Phosphonooxypyruvate + NADH + H+  (cytosol)
   Genes: cje:Cj0891c

12. 3Php Transaminase, EC 2.6.1.52
   2-Oxoglutarate + phosphoserine ⇌ L-Glutamate + 3-Phosphonooxypyruvate  (cytosol)
   Genes: cjer:H730_02180

13. D-Glycerate Dehydrogenase, EC 1.1.1.26, 1.1.1.29, 1.1.1.81
   NAD + Glycerate ⇌ Hydroxypyruvate + NADH + H+  (cytosol)
   Genes: cjj:CJJ81176_0397

14. ATP:L-homoserine O-phosphotransferase, EC 2.7.1.39
   L-Homoserine + ATP → ADP + H+ + O-Phospho-L-homoserine  (cytosol)
   Genes: cjj:CJJ81176_0169

15. O-Phospho-L-homoserine phospho-lyase (adding water), EC 4.2.3.1, 4.2.99.2
   O-Phospho-L-homoserine + H2O → Phosphate + L-Threonine  (cytosol)
   Genes: cje:Cj0812

16. L-serine dehydratase, EC 4.3.1.19
   L-Threonine → 2-Oxobutyrate + NH3  (cytosol)
   Genes: cjj:CJJ81176_0845 or cha:CHAB381_1373

Genes: cjn:ICDCCJ07001_366, cjj:CJJ81176_0845, cha:CHAB381_1373, cjj:CJJ81176_1615, tpro:Ga0080559_TMP2015, mamo:A6B35_32655, cje:Cj0812, cjj:CJJ81176_0308, taci:TDSAC_0512, cjj:CJJ81176_1132, cjj:CJJ81176_1042, kci:CKCE_0405, cjj:CJJ81176_0610, cjq:UC78_0336, cjp:A911_01690, cje:Cj0891c, cjj:CJJ81176_0397, cjj:CJJ81176_0169, cjer:H730_02180, cjj:CJJ81176_0185